2015_10_06_model (marichards/methanococcus): Methanogenesis
Organism: an organism or community that the file does not name
14 reactions and 100 genes.

1. Eha/Ehb
   Oxidizedferredoxin [cytosol] + 2 Na+ [extracellular space] + H2 [cytosol] ⇌ 2 H+ [cytosol] + Reducedferredoxin [cytosol] + 2 Na+ [cytosol]
   Genes: (mmp1448 and mmp1449 and mmp1450 and mmp1451 and mmp1452 and mmp1453 and mmp1454 and mmp1455 and mmp1456 and mmp1457 and mmp1458 and mmp1459 and mmp1460 and mmp1461 and mmp1462 and mmp1463 and mmp1464 and mmp1465 and mmp1466 and mmp1467) or (mmp1621 and mmp1622 and mmp1623 and mmp1624 and mmp1625 and mmp1626 and mmp1627 and mmp1628 and mmp1629 and mmp1073 and mmp1074 and mmp1469 and mmp0400 and mmp1153)

2. Formylmethanofuran:(NAD) oxidoreductase, EC 1.2.99.5
   H2O + Oxidizedferredoxin + Formylmethanofuran ⇌ H+ + CO2 + Reducedferredoxin + Methanofuran  (cytosol)
   Genes: (mmp1244 and mmp1245 and mmp1246 and mmp1247 and mmp1248 and (mmp1249 or mmp0070)) or (mmp0508 and mmp0509 and mmp0510 and (mmp0511 or mmp0512))

3. Formylmethanofuran:5,6,7,8-tetrahydromethanopterin, EC 2.3.1.101
   Methanofuran + 5-Formyl-H4MPT ⇌ H+ + H4MPT + Formylmethanofuran  (cytosol)
   Genes: mmp1609
   KEGG R03390

4. 5-Methyl-5,6,7,8-tetrahydromethanopterin:2-mercaptoethanesulfonate, EC 2.1.1.86
   5-Methyl-H4MPT [cytosol] + CoM [cytosol] + 2 Na+ [cytosol] ⇌ Methyl CoM [cytosol] + H4MPT [cytosol] + 2 Na+ [extracellular space]
   Genes: mmp1560 and mmp1561 and mmp1562 and mmp1563 and mmp1564 and mmp1565 and mmp1566 and mmp1567
   KEGG R04347

5. 2-(Methylthio)ethanesulfonate:N-(7-thioheptanoyl)-3-O-, EC 2.8.4.1
   Methyl CoM + HTP ⇌ CoM-S-S-CoB + Methane  (cytosol)
   Genes: mmp1555 and mmp1556 and mmp1557 and mmp1558 and mmp1559
   KEGG R04541

6. HdrABC
   Oxidizedferredoxin + CoM-S-S-CoB + 2 H2 ⇌ 2 H+ + Reducedferredoxin + CoM + HTP  (cytosol)
   Genes: ((mmp0825 and mmp0821 and mmp0822 and mmp0823 and mmp0824) or (mmp1697 and mmp1692 and mmp1693 and mmp1694 and mmp1695 and mmp1696)) and ((mmp1053 and mmp1054) or (mmp1155 and mmp1154))

7. Formate-utilizing heterodisulfide reductase
   2 Formate + Oxidizedferredoxin + CoM-S-S-CoB ⇌ 2 CO2 + Reducedferredoxin + CoM + HTP  (cytosol)
   Genes: ((mmp0825 or mmp1697) and ((mmp1053 and mmp1054) or (mmp1155 and mmp1154))) and ((mmp0138 and mmp0139) or (mmp1297 and mmp1298)) and (mmp1696 or mmp0821)

8. ATP synthase:Sodium utilizing, EC 3.6.1.15, 3.6.1.3, 3.6.1.5
   H+ [cytosol] + Phosphate [cytosol] + ADP [cytosol] + 4 Na+ [extracellular space] ⇌ H2O [cytosol] + ATP [cytosol] + 4 Na+ [cytosol]
   Genes: mmp1038 and mmp1039 and mmp1040 and mmp1041 and mmp1042 and mmp1043 and mmp1044 and mmp1045 and mmp1046

9. Hydrogen:(acceptor) oxidoreductase, EC 1.12.98.1
   H2 + Coenzyme F420 ⇌ Reduced coenzyme F420  (cytosol)
   Genes: (mmp1382 and mmp1383 and mmp1384 and mmp1385) or (mmp0817 and mmp0818 and mmp0819 and mmp0820)
   KEGG R03025

10. 5,10-Methylenetetrahydromethanopterin:coenzyme-F420 oxidoreductase, EC 1.5.99.11
   Reduced coenzyme F420 + 5,10-Methylenetetrahydromethanopterin ⇌ 5-Methyl-H4MPT + Coenzyme F420  (cytosol)
   Genes: mmp0058
   KEGG R04464

11. 5,10-Methylenetetrahydromethanopterin:coenzyme-F420 oxidoreductase, EC 1.5.99.9
   H+ + Coenzyme F420 + 5,10-Methylenetetrahydromethanopterin ⇌ Reduced coenzyme F420 + 5,10-Methenyltetrahydromethanopterin  (cytosol)
   Genes: mmp0372
   KEGG R04456

12. 5,10-Methenyltetrahydromethanopterin 10-hydrolase (decyclizing), EC 3.5.4.27
   H2O + 5,10-Methenyltetrahydromethanopterin ⇌ H+ + 5-Formyl-H4MPT  (cytosol)
   Genes: mmp1191
   KEGG R03464

13. Hydrogen:5,10-methenyltetrahydromethanopterin oxidoreductase, EC 1.12.98.2
   H2 + 5,10-Methenyltetrahydromethanopterin ⇌ H+ + 5,10-Methylenetetrahydromethanopterin  (cytosol)
   Genes: mmp0127
   KEGG R04455

14. Formate dehydrogenase
   H+ + Formate + Coenzyme F420 → CO2 + Reduced coenzyme F420  (cytosol)
   Genes: (mmp0138 and mmp0139) or (mmp1297 and mmp1298)